Eubacterium biforme DSM 3989 (cgj-tang/MAMBO_MCMC_run): Cell Envelope Biosynthesis
Organism: Holdemanella biformis DSM 3989
25 reactions and 22 genes.
The model file names no subsystems; reactions are grouped by the subsystem or pathway that their identifiers have in BiGG, VMH, KEGG or MetaCyc, so a group may be only a fragment of its pathway.

reaction | equation | compartment | EC | gene rule | PMID
3OAR100: 3-oxoacyl-[acyl-carrier-protein] reductase (n-C10:0) | 3-Oxodecanoyl-[acyl-carrier protein] + H+ + NADPH <=> (R)-3-Hydroxydecanoyl-[acyl-carrier protein] + NADP+ | cytosol | 1.1.1.100 | 0000000.0.peg.1540 [g1] | -
3OAR120: 3-oxoacyl-[acyl-carrier-protein] reductase (n-C12:0) | 3-Oxododecanoyl-[acyl-carrier protein] + H+ + NADPH <=> (R)-3-Hydroxydodecanoyl-[acyl-carrier protein] + NADP+ | cytosol | 1.1.1.100 | 0000000.0.peg.1540 [g1] | -
3OAR140: 3-oxoacyl-[acyl-carrier-protein] reductase (n-C14:0) | 3-Oxotetradecanoyl-[acyl-carrier protein] + H+ + NADPH <=> (R)-3-Hydroxytetradecanoyl-[acyl-carrier protein] + NADP+ | cytosol | 1.1.1.100 | 0000000.0.peg.1540 [g1] | -
3OAR160: 3-oxoacyl-[acyl-carrier-protein] reductase (n-C16:0) | 3-Oxohexadecanoyl-[acyl-carrier protein] + H+ + NADPH <=> R-3-hydroxypalmitoyl-[acyl-carrier protein] + NADP+ | cytosol | 1.1.1.100 | 0000000.0.peg.1540 [g1] | -
3OAR180: 3-oxoacyl-[acyl-carrier-protein] reductase (n-C18:0) | 3-Oxooctadecanoyl-[acyl-carrier protein] + H+ + NADPH <=> (R)-3-Hydroxyoctadecanoyl-[acyl-carrier protein] + NADP+ | cytosol | 1.1.1.100 | 0000000.0.peg.1540 [g1] | -
3OAR40: 3-oxoacyl-[acyl-carrier-protein] reductase (n-C4:0) | Acetoacetyl-ACP + H+ + NADPH <=> (3R)-3-Hydroxyacyl-[acyl-carrier protein] + NADP+ | cytosol | 1.1.1.100 | 0000000.0.peg.1540 [g1] | -
3OAR60: 3-oxoacyl-[acyl-carrier-protein] reductase (n-C6:0) | 3-Oxohexanoyl-[acyl-carrier protein] + H+ + NADPH <=> (R)-3-Hydroxyhexanoyl-[acyl-carrier protein] + NADP+ | cytosol | 1.1.1.100 | 0000000.0.peg.1540 [g1] | -
3OAR80: 3-oxoacyl-[acyl-carrier-protein] reductase (n-C8:0) | 3-Oxooctanoyl-[acyl-carrier protein] + H+ + NADPH <=> (R)-3-Hydroxyoctanoyl-[acyl-carrier protein] + NADP+ | cytosol | 1.1.1.100 | 0000000.0.peg.1540 [g1] | -
G1PACT: glucosamine-1-phosphate N-acetyltransferase | Acetyl-CoA + D-Glucosamine 1-phosphate => N-Acetyl-D-glucosamine 1-phosphate + CoA + H+ | cytosol | 2.3.1.157 | 518637.5.peg.1781 [g180] or 518637.5.peg.226 [g181] | -
UAGDP: UDP-N-acetylglucosamine diphosphorylase | N-Acetyl-D-glucosamine 1-phosphate + H+ + UTP => Diphosphate + UDP-N-acetyl-alpha-D-glucosamine(2-) | cytosol | 2.7.7.23 | 518637.5.peg.1781 [g180] or 518637.5.peg.226 [g181] | -
ACGAMT: UDP-N-acetylglucosamine:undecaprenylphosphate N-acetylglucosamine -1-phosphate transferase | UDP-N-acetyl-alpha-D-glucosamine(2-) + Undecaprenyl phosphate => UMP + Undecaprenyl diphospho N-acetyl-glucosamine | cytosol | 2.7.8.33 | 0000000.0.peg.2125 [g15] | -
UAGPT3: UDP-N-acetylglucosamine-N-acetylmuramyl-(pentapeptide)pyrophosphoryl-undecaprenol N-acetylglucosamine transferase | UDP-N-acetyl-alpha-D-glucosamine(2-) + Undecaprenyl-diphospho-N-acetylmuramoyl-L-alanyl-D-glutamyl-meso-2,6-diaminopimeloyl-D-alanyl-D-alanine => H+ + Undecaprenyl-diphospho-N-acetylmuramoyl-(N-acetylglucosamine)-L-ala-D-glu-meso-2,6-diaminopimeloyl-D-ala-D-ala + UDP | cytosol | 2.4.1.227 | 0000000.0.peg.32 [g442] | -
G1PTT: glucose-1-phosphate thymidylyltransferase | dTTP + D-Glucose 1-phosphate + H+ => dTDP-glucose(2-) + Diphosphate | cytosol | 2.7.7.24 | 0000000.0.peg.110 [g182] | -
TDPGDH: dTDPglucose 4,6-dehydratase | dTDP-glucose(2-) => dTDP-4-dehydro-6-deoxy-alpha-D-glucose(2-) + H2O | cytosol | 4.2.1.46 | 0000000.0.peg.108 [g416] | -
TDPDRE: dTDP-4-dehydrorhamnose 3,5-epimerase | dTDP-4-dehydro-6-deoxy-alpha-D-glucose(2-) => dTDP-4-dehydro-6-deoxy-L-mannose(2-) | cytosol | 5.1.3.13 | 0000000.0.peg.109 [g413] | -
GF6PTA: glutamine-fructose-6-phosphate transaminase | D-Fructose 6-phosphate + L-glutamine => D-Glucosamine 6-phosphate + L-glutamate(1-) | cytosol | 2.6.1.16 | 518637.5.peg.1759 [g195] or 518637.5.peg.884 [g196] or 518637.5.peg.891 [g197] or 518637.5.peg.892 [g198] | -
PGAMT: phosphoglucosamine mutase | D-Glucosamine 1-phosphate <=> D-Glucosamine 6-phosphate | cytosol | 5.4.2.10 | 518637.5.peg.1621 [g343] | -
GLUR: glutamate racemase | D-Glutamate <=> L-glutamate(1-) | cytosol | 5.1.1.3 | 518637.5.peg.60 [g213] | -
UAPGR: UDP-N-acetylenolpyruvoylglucosamine reductase | H+ + NADPH + UDP-N-acetyl-3-O-(1-carboxyvinyl)-D-glucosamine => NADP+ + UDP-N-acetylmuramate | cytosol | 1.1.1.158 | 0000000.0.peg.33 [g445] | -
UAMAS: UDP-N-acetylmuramoyl-L-alanine synthetase | L-alanine + ATP + UDP-N-acetylmuramate => ADP + H+ + phosphate + UDP-N-acetylmuramoyl-L-alanine | cytosol | 6.3.2.8 | 0000000.0.peg.1183 [g444] | -
UAMAGS: UDP-N-acetylmuramoyl-L-alanyl-D-glutamate synthetase | ATP + D-Glutamate + UDP-N-acetylmuramoyl-L-alanine => ADP + H+ + phosphate + UDP-N-acetylmuramoyl-L-alanyl-D-glutamate | cytosol | 6.3.2.9 | 0000000.0.peg.1070 [g443] | -
UAAGDS: UDP-N-acetylmuramoyl-L-alanyl-D-glutamyl-meso-2,6-diaminopimelate synthetase | meso-2,6-Diaminoheptanedioate + ATP + UDP-N-acetylmuramoyl-L-alanyl-D-glutamate => ADP + H+ + phosphate + UDP-N-acetylmuramoyl-L-alanyl-D-gamma-glutamyl-meso-2,6-diaminopimelate | cytosol | 6.3.2.13 | 0000000.0.peg.1256 [g437] | -
UGMDDS: UDP-N-acetylmuramoyl-L-alanyl-D-glutamyl-meso-2,6-diaminopimeloyl-D-alanyl-D-alanine synthetase | D-Alanyl-D-alanine + ATP + UDP-N-acetylmuramoyl-L-alanyl-D-gamma-glutamyl-meso-2,6-diaminopimelate => ADP + H+ + phosphate + UDP-N-acetylmuramoyl-L-alanyl-D-glutamyl-meso-2,6-diaminopimeloyl-D-alanyl-D-alanine | cytosol | 6.3.2.15 | 0000000.0.peg.413 [g448] | -
PAPPT3: phospho-N-acetylmuramoyl-pentapeptide-transferase (meso-2,6-diaminopimelate) | Undecaprenyl phosphate + UDP-N-acetylmuramoyl-L-alanyl-D-glutamyl-meso-2,6-diaminopimeloyl-D-alanyl-D-alanine => Undecaprenyl-diphospho-N-acetylmuramoyl-L-alanyl-D-glutamyl-meso-2,6-diaminopimeloyl-D-alanyl-D-alanine + UMP | cytosol | 2.7.8.13 | 0000000.0.peg.1071 [g332] | -
UDCPDP: undecaprenyl-diphosphatase | H2O + Undecaprenyl diphosphate => H+ + phosphate + Undecaprenyl phosphate | cytosol | 3.6.1.27 | 0000000.0.peg.1069 [g446] or 0000000.0.peg.712 [g447] | -